Pathway: Biosynthesis of cofactors - Sphingobium sp. EP60837 (part 2 of 2)
KEGG pathway sphb01240
Organism: Sphingobium sp. EP60837 (Prokaryotes > Bacteria > Alphaproteobacteria > Sphingobium)
Derived from the reference map by orthology, which does not show that the pathway is active here.

Heme biosynthesis, plants and bacteria, glutamate => heme (module M00121, partly present):
2. L-Glutamyl-tRNA(Glu) => (S)-4-Amino-5-oxopentanoate. Reaction R04109. No gene is listed for this step.
3. (S)-4-Amino-5-oxopentanoate => 5-Aminolevulinate. Reaction R02272. No gene is listed for this step.
4. 5-Aminolevulinate => Porphobilinogen. 2 5-Aminolevulinate <=> Porphobilinogen + 2 H2O (R00036, EC 4.2.1.24). Catalysed by porphobilinogen synthase: hemB (EP837_02547).
5. Porphobilinogen => Hydroxymethylbilane. 4 Porphobilinogen + H2O <=> Hydroxymethylbilane + 4 Ammonia (R00084, EC 2.5.1.61). Catalysed by hydroxymethylbilane synthase: hemC (EP837_01342).
6. Hydroxymethylbilane => Uroporphyrinogen III. Hydroxymethylbilane <=> Uroporphyrinogen III + H2O (R03165, EC 4.2.1.75). Catalysed by uroporphyrinogen-III synthase: hemD (EP837_01343).
7. Uroporphyrinogen III => Coproporphyrinogen III. Uroporphyrinogen III <=> Coproporphyrinogen III + 4 CO2 (R03197, EC 4.1.1.37). Catalysed by uroporphyrinogen decarboxylase: hemE (EP837_01469).
8. Coproporphyrinogen III => Protoporphyrinogen IX. Coproporphyrinogen III + Oxygen <=> Protoporphyrinogen IX + 2 CO2 + 2 H2O (R03220, EC 1.3.3.3). Catalysed by coproporphyrinogen III oxidase: cpoX (EP837_02035).
9. Protoporphyrinogen IX => Protoporphyrin. Protoporphyrinogen IX + 3 Acceptor <=> Protoporphyrin + 3 Reduced acceptor (R12605, EC 1.3.99.-). Catalysed by protoporphyrinogen IX oxidase: EP837_01470.
10. Protoporphyrin => Heme. Protoporphyrin + Fe2+ <=> Heme + 2 H+ (R00310, EC 4.98.1.1). Catalysed by protoporphyrin/coproporphyrin ferrochelatase: hemH (EP837_01955).

Tetrahydrofolate biosynthesis, mediated by ribA and trpF, GTP => THF (module M00840, partly present):
1. GTP => 2,5-Diamino-6-(5-phospho-D-ribosylamino)pyrimidin-4(3H)-one. Reaction R00425 (ribA, EP837_01310), as in step 1 of module M00125.
2. 2,5-Diamino-6-(5-phospho-D-ribosylamino)pyrimidin-4(3H)-one => Dihydroneopterin phosphate. Reaction R11072. No gene is listed for this step.
3. Dihydroneopterin phosphate => 7,8-Dihydroneopterin. Reaction R04621. No gene is listed for this step.
4. 7,8-Dihydroneopterin => 6-(Hydroxymethyl)-7,8-dihydropterin. 7,8-Dihydroneopterin <=> Glycolaldehyde + 6-(Hydroxymethyl)-7,8-dihydropterin (R03504, EC 4.1.2.25). Catalysed by 7,8-dihydroneopterin aldolase/epimerase/oxygenase: EP837_03832.
5. 6-(Hydroxymethyl)-7,8-dihydropterin => 6-Hydroxymethyl-7,8-dihydropterin diphosphate. ATP + 6-(Hydroxymethyl)-7,8-dihydropterin <=> AMP + 6-Hydroxymethyl-7,8-dihydropterin diphosphate (R03503, EC 2.7.6.3). Catalysed by 2-amino-4-hydroxy-6-hydroxymethyldihydropteridine diphosphokinase: folK (EP837_00313).
6. From the product of step 4: 6-(Hydroxymethyl)-7,8-dihydropterin => Dihydropteroate. 6-(Hydroxymethyl)-7,8-dihydropterin + 4-Aminobenzoate <=> Dihydropteroate + H2O (R03066, EC 2.5.1.15). Catalysed by dihydropteroate synthase: folP (EP837_02136).
7. From the product of step 5: 6-Hydroxymethyl-7,8-dihydropterin diphosphate => Dihydropteroate. 6-Hydroxymethyl-7,8-dihydropterin diphosphate + 4-Aminobenzoate <=> Diphosphate + Dihydropteroate (R03067, EC 2.5.1.15). Catalysed by dihydropteroate synthase: folP.
8. Dihydropteroate => Dihydrofolate. ATP + Dihydropteroate + L-Glutamate <=> ADP + Orthophosphate + Dihydrofolate (R02237, EC 6.3.2.12, 6.3.2.17). Catalysed by dihydrofolate synthase / folylpolyglutamate synthase: folC (EP837_00262).
9. Dihydrofolate <=> Tetrahydrofolate. Tetrahydrofolate + NAD+ <=> Dihydrofolate + NADH + H+ (R00936, EC 1.5.1.3). Catalysed by dihydrofolate reductase: folA (EP837_00526). Alternatively: Tetrahydrofolate + NADP+ <=> Dihydrofolate + NADPH + H+ (R00939, EC 1.5.1.3). Catalysed by dihydrofolate reductase: folA.

De novo pyrimidine biosynthesis, glutamine (+ PRPP) => UMP (module M00051, partly present):
1. L-Glutamine => Carbamoyl phosphate. 2 ATP + L-Glutamine + HCO3- + H2O <=> 2 ADP + Orthophosphate + L-Glutamate + Carbamoyl phosphate (R00575, EC 6.3.5.5). Catalysed by carbamoyl-phosphate synthase large subunit: carB (EP837_00383), EP837_01110; carbamoyl-phosphate synthase small subunit: carA (EP837_00386).
2. Carbamoyl phosphate => N-Carbamoyl-L-aspartate. Carbamoyl phosphate + L-Aspartate <=> Orthophosphate + N-Carbamoyl-L-aspartate (R01397, EC 2.1.3.2). Catalysed by aspartate carbamoyltransferase catalytic subunit: pyrB (EP837_02230).
3. N-Carbamoyl-L-aspartate => (S)-Dihydroorotate. (S)-Dihydroorotate + H2O <=> N-Carbamoyl-L-aspartate (R01993, EC 3.5.2.3). Catalysed by dihydroorotase: ura4 (EP837_02229), dpyS (EP837_02501).
4. (S)-Dihydroorotate => Orotate. (S)-Dihydroorotate + Quinone <=> Orotate + Hydroquinone (R01868, EC 1.3.5.2). Catalysed by dihydroorotate dehydrogenase: pyrD (EP837_01570).
5. Orotate + 5-Phospho-alpha-D-ribose 1-diphosphate => Orotidine 5'-phosphate. Orotidine 5'-phosphate + Diphosphate <=> Orotate + 5-Phospho-alpha-D-ribose 1-diphosphate (R01870, EC 2.4.2.10). Catalysed by orotate phosphoribosyltransferase: pyrE (EP837_01668).
6. Orotidine 5'-phosphate => UMP. Orotidine 5'-phosphate <=> UMP + CO2 (R00965, EC 4.1.1.23). Catalysed by orotidine-5'-phosphate decarboxylase: pyrF (EP837_02329).

Ubiquinone biosynthesis, prokaryotes, chorismate (+ polyprenyl-PP) => ubiquinol (module M00117, partly present):
1. Chorismate <=> 4-Hydroxybenzoate. Reaction R01302. No gene is listed for this step.
2. 4-Hydroxybenzoate + all-trans-Polyprenyl diphosphate => 4-Hydroxy-3-polyprenylbenzoate. all-trans-Polyprenyl diphosphate + 4-Hydroxybenzoate <=> 4-Hydroxy-3-polyprenylbenzoate + Diphosphate (R05000, EC 2.5.1.39). Catalysed by 4-hydroxybenzoate polyprenyltransferase: ubiA (EP837_01534).
3. 4-Hydroxy-3-polyprenylbenzoate => 2-Polyprenylphenol. Reaction R04985. No gene is listed for this step.
4. 2-Polyprenylphenol => 2-Polyprenyl-6-hydroxyphenol. Reaction R08768. No gene is listed for this step.
5. 2-Polyprenyl-6-hydroxyphenol => 2-Polyprenyl-6-methoxyphenol. 2-Polyprenyl-6-hydroxyphenol + S-Adenosyl-L-methionine <=> 2-Polyprenyl-6-methoxyphenol + S-Adenosyl-L-homocysteine (R08769, EC 2.1.1.222). Catalysed by 2-polyprenyl-6-hydroxyphenyl methylase / 3-demethylubiquinone-9 3-methyltransferase: EP837_00842.
6. 2-Polyprenyl-6-methoxyphenol => 2-Methoxy-6-all-trans-polyprenyl-1,4-benzoquinol. 2-Polyprenyl-6-methoxyphenol + Oxygen <=> 2-Methoxy-6-all-trans-polyprenyl-1,4-benzoquinol + H2O (R12658, EC 1.14.13.-). Catalysed by 2-octaprenyl-6-methoxyphenol hydroxylase: ubiH (EP837_01585).
7. 2-Methoxy-6-all-trans-polyprenyl-1,4-benzoquinol => 5-Methoxy-2-methyl-3-(all-trans-polyprenyl)benzene-1,4-diol. S-Adenosyl-L-methionine + 2-Methoxy-6-all-trans-polyprenyl-1,4-benzoquinol <=> S-Adenosyl-L-homocysteine + 5-Methoxy-2-methyl-3-(all-trans-polyprenyl)benzene-1,4-diol (R09737, EC 2.1.1.201). Catalysed by demethylmenaquinone methyltransferase / 2-methoxy-6-polyprenyl-1,4-benzoquinol methylase: ubiE (EP837_01075).
8. 5-Methoxy-2-methyl-3-(all-trans-polyprenyl)benzene-1,4-diol => 3-Demethylubiquinol. 5-Methoxy-2-methyl-3-(all-trans-polyprenyl)benzene-1,4-diol + Reduced acceptor + Oxygen <=> 3-Demethylubiquinol + Acceptor + H2O (R12067, EC 1.14.99.60). Catalysed by 3-demethoxyubiquinol 3-hydroxylase: coq7 (EP837_01152).
9. 3-Demethylubiquinol => Ubiquinol. S-Adenosyl-L-methionine + 3-Demethylubiquinol <=> S-Adenosyl-L-homocysteine + Ubiquinol (R12657, EC 2.1.1.64). Catalysed by 2-polyprenyl-6-hydroxyphenyl methylase / 3-demethylubiquinone-9 3-methyltransferase: EP837_00842.

Thiamine biosynthesis, prokaryotes, AIR (+ DXP/tyrosine) => TMP/TPP (module M00127, partly present):
1. Sulfur-carrier protein => Adenylyl-[sulfur-carrier protein]. Reaction R07459. No gene is listed for this step.
2. Adenylyl-[sulfur-carrier protein] => Thiocarboxy-[sulfur-carrier protein]. Reaction R07461. No gene is listed for this step.
3. New starting compound: L-Tyrosine => Iminoglycine. Reaction R10246. No gene is listed for this step.
4. 1-Deoxy-D-xylulose 5-phosphate + Iminoglycine + Thiocarboxy-[sulfur-carrier protein] => 2-[(2R,5Z)-2-Carboxy-4-methylthiazol-5(2H)-ylidene]ethyl phosphate. 1-Deoxy-D-xylulose 5-phosphate + Iminoglycine + Thiocarboxy-[sulfur-carrier protein] <=> 2-[(2R,5Z)-2-Carboxy-4-methylthiazol-5(2H)-ylidene]ethyl phosphate + Sulfur-carrier protein + 2 H2O (R10247, EC 2.8.1.10). Catalysed by thiazole synthase: thiG (EP837_00898), EP837_03764.
5. 2-[(2R,5Z)-2-Carboxy-4-methylthiazol-5(2H)-ylidene]ethyl phosphate => 2-(2-Carboxy-4-methylthiazol-5-yl)ethyl phosphate. Reaction R09977. No gene is listed for this step.
6. New starting compound: Aminoimidazole ribotide => 4-Amino-2-methyl-5-(phosphooxymethyl)pyrimidine. Aminoimidazole ribotide + S-Adenosyl-L-methionine <=> 4-Amino-2-methyl-5-(phosphooxymethyl)pyrimidine + 5'-Deoxyadenosine + L-Methionine + Formate + CO (R03472, EC 4.1.99.17). Catalysed by phosphomethylpyrimidine synthase: thiC (EP837_01600), EP837_03765.
7. 4-Amino-2-methyl-5-(phosphooxymethyl)pyrimidine => 4-Amino-5-hydroxymethyl-2-methylpyrimidine diphosphate. ATP + 4-Amino-2-methyl-5-(phosphooxymethyl)pyrimidine <=> ADP + 4-Amino-5-hydroxymethyl-2-methylpyrimidine diphosphate (R04509, EC 2.7.4.7). Catalysed by hydroxymethylpyrimidine/phosphomethylpyrimidine kinase: thiD (EP837_02128).
8. 4-Amino-5-hydroxymethyl-2-methylpyrimidine diphosphate + 2-(2-Carboxy-4-methylthiazol-5-yl)ethyl phosphate => Thiamin monophosphate. 4-Amino-5-hydroxymethyl-2-methylpyrimidine diphosphate + 2-(2-Carboxy-4-methylthiazol-5-yl)ethyl phosphate <=> Thiamin monophosphate + Diphosphate + CO2 (R10712, EC 2.5.1.3). Catalysed by thiamine-phosphate pyrophosphorylase: thiE (EP837_01448), EP837_02355.
9. Thiamin monophosphate => Thiamin diphosphate. ATP + Thiamin monophosphate <=> ADP + Thiamin diphosphate (R00617, EC 2.7.4.16). Catalysed by thiamine-monophosphate kinase: thiL (EP837_01296), EP837_02822.

Pyridoxal phosphate biosynthesis, erythrose-4P => pyridoxal-P (module M00124, partly present):
1. D-Erythrose 4-phosphate <=> 4-Phospho-D-erythronate. Reaction R01825. No gene is listed for this step.
2. 4-Phospho-D-erythronate <=> 2-Oxo-3-hydroxy-4-phosphobutanoate. Reaction R04210. No gene is listed for this step.
3. 2-Oxo-3-hydroxy-4-phosphobutanoate <=> O-Phospho-4-hydroxy-L-threonine. O-Phospho-4-hydroxy-L-threonine + 2-Oxoglutarate <=> 2-Oxo-3-hydroxy-4-phosphobutanoate + L-Glutamate (R05085, EC 2.6.1.52). Catalysed by phosphoserine aminotransferase: serC (EP837_01618).
4. O-Phospho-4-hydroxy-L-threonine => 2-Amino-3-oxo-4-phosphonooxybutyrate. O-Phospho-4-hydroxy-L-threonine + NAD+ <=> 2-Amino-3-oxo-4-phosphonooxybutyrate + NADH + H+ (R05681, EC 1.1.1.262). Catalysed by 4-hydroxythreonine-4-phosphate dehydrogenase: pdxA (EP837_00820).
5. 2-Amino-3-oxo-4-phosphonooxybutyrate => 3-Amino-2-oxopropyl phosphate. 2-Amino-3-oxo-4-phosphonooxybutyrate <=> 3-Amino-2-oxopropyl phosphate + CO2 (R07406, EC 1.1.1.262). Catalysed by 4-hydroxythreonine-4-phosphate dehydrogenase: pdxA.
6. 3-Amino-2-oxopropyl phosphate => Pyridoxine phosphate. 3-Amino-2-oxopropyl phosphate + 1-Deoxy-D-xylulose 5-phosphate <=> Pyridoxine phosphate + Orthophosphate + 2 H2O (R05838, EC 2.6.99.2). Catalysed by pyridoxine 5-phosphate synthase: pdxJ (EP837_01667).
7. Pyridoxine phosphate => Pyridoxal phosphate. Pyridoxine phosphate + Oxygen <=> Hydrogen peroxide + Pyridoxal phosphate (R00278, EC 1.4.3.5). Catalysed by pyridoxamine 5'-phosphate oxidase: pdxH (EP837_01626).

F420 biosynthesis, archaea (module M00378, partly present):
1. 5-Amino-6-(1-D-ribitylamino)uracil => 5-Amino-5-(4-hydroxybenzyl)-6-(D-ribitylimino)-5,6-dihydrouracil. Reaction R12161. No gene is listed for this step.
2. 5-Amino-5-(4-hydroxybenzyl)-6-(D-ribitylimino)-5,6-dihydrouracil => 7,8-Didemethyl-8-hydroxy-5-deazariboflavin. Reaction R12162. No gene is listed for this step.
3. New starting compound: (2S)-2-Phospholactate => (2S)-Lactyl-2-diphospho-5'-guanosine. (2S)-2-Phospholactate + GTP <=> (2S)-Lactyl-2-diphospho-5'-guanosine + Diphosphate (R09397, EC 2.7.7.68). Catalysed by 2-phospho-L-lactate/phosphoenolpyruvate guanylyltransferase: cofC (EP837_01486).
4. (2S)-Lactyl-2-diphospho-5'-guanosine + 7,8-Didemethyl-8-hydroxy-5-deazariboflavin => Coenzyme F420-0. 7,8-Didemethyl-8-hydroxy-5-deazariboflavin + (2S)-Lactyl-2-diphospho-5'-guanosine <=> Coenzyme F420-0 + GMP (R09398, EC 2.7.8.28). Catalysed by LPPG:FO 2-phospho-L-lactate transferase: cofD (EP837_01487).
5. Coenzyme F420-0 => Coenzyme F420-1. Coenzyme F420-0 + GTP + L-Glutamate <=> Coenzyme F420-1 + GDP + Orthophosphate (R09399, EC 6.3.2.31). Catalysed by coenzyme F420-0:L-glutamate ligase / coenzyme F420-1:gamma-L-glutamate ligase: cofE (EP837_01488).
6. Coenzyme F420-1 => Coenzyme F420. Coenzyme F420-1 + GTP + L-Glutamate <=> Coenzyme F420 + GDP + Orthophosphate (R09400, EC 6.3.2.34). Catalysed by coenzyme F420-0:L-glutamate ligase / coenzyme F420-1:gamma-L-glutamate ligase: cofE.

C1-unit interconversion, prokaryotes (module M00140, partly present):
1. Tetrahydrofolate => 5,10-Methylenetetrahydrofolate. 5,10-Methylenetetrahydrofolate + Glycine + H2O <=> Tetrahydrofolate + L-Serine (R00945, EC 2.1.2.1). Catalysed by glycine hydroxymethyltransferase: glyA (EP837_00302).
2. 5,10-Methylenetetrahydrofolate <=> 5,10-Methenyltetrahydrofolate. 5,10-Methylenetetrahydrofolate + NADP+ <=> 5,10-Methenyltetrahydrofolate + NADPH (R01220, EC 1.5.1.5). Catalysed by methylenetetrahydrofolate dehydrogenase (NADP+) / methenyltetrahydrofolate cyclohydrolase: folD (EP837_01010), EP837_03833.
3. 5,10-Methenyltetrahydrofolate <=> 10-Formyltetrahydrofolate. 5,10-Methenyltetrahydrofolate + H2O <=> 10-Formyltetrahydrofolate + H+ (R01655, EC 3.5.4.9). Catalysed by methylenetetrahydrofolate dehydrogenase (NADP+) / methenyltetrahydrofolate cyclohydrolase: folD, EP837_03833.
4. 10-Formyltetrahydrofolate => Tetrahydrofolate. Reaction R00943. No gene is listed for this step.

Pantothenate biosynthesis, valine/L-aspartate => pantothenate (module M00119, partly present):
1. L-Valine <=> 3-Methyl-2-oxobutanoic acid. L-Valine + 2-Oxoglutarate <=> 3-Methyl-2-oxobutanoic acid + L-Glutamate (R01214, EC 2.6.1.42). Catalysed by branched-chain amino acid aminotransferase: ilvE (EP837_01584).
2. 3-Methyl-2-oxobutanoic acid => 2-Dehydropantoate. 5,10-Methylenetetrahydrofolate + 3-Methyl-2-oxobutanoic acid + H2O <=> Tetrahydrofolate + 2-Dehydropantoate (R01226, EC 2.1.2.11). Catalysed by 3-methyl-2-oxobutanoate hydroxymethyltransferase: panB (EP837_00798).
3. 2-Dehydropantoate => (R)-Pantoate. Reaction R02472. No gene is listed for this step.
4. New starting compound: L-Aspartate => beta-Alanine. Reaction R00489. No gene is listed for this step.
5. (R)-Pantoate + beta-Alanine => Pantothenate. ATP + (R)-Pantoate + beta-Alanine <=> AMP + Diphosphate + Pantothenate (R02473, EC 6.3.2.1). Catalysed by pantoate--beta-alanine ligase: panC (EP837_01471).

Further reactions:
* Demethylmenaquinol => Menaquinol. Demethylmenaquinol + S-Adenosyl-L-methionine <=> Menaquinol + S-Adenosyl-L-homocysteine (R09736, EC 2.1.1.163). Catalysed by demethylmenaquinone methyltransferase / 2-methoxy-6-polyprenyl-1,4-benzoquinol methylase: ubiE.
* Coproporphyrin III => Fe-coproporphyrin III. Fe-coproporphyrin III + 2 H+ <=> Coproporphyrin III + Fe2+ (R11329, EC 4.99.1.9). Catalysed by protoporphyrin/coproporphyrin ferrochelatase: hemH.
* Glycine => 5-Aminolevulinate. Succinyl-CoA + Glycine <=> 5-Aminolevulinate + CoA + CO2 (R00830, EC 2.3.1.37). Catalysed by 5-aminolevulinate synthase: alaS (EP837_00155).
* Sirohydrochlorin => Siroheme. Siroheme + 2 H+ <=> Fe2+ + Sirohydrochlorin (R02864, EC 4.99.1.4). Catalysed by uroporphyrin-III C-methyltransferase / precorrin-2 dehydrogenase / sirohydrochlorin ferrochelatase: cysG.
* D-Glucose 1-phosphate => UDP-glucose. UTP + D-Glucose 1-phosphate <=> Diphosphate + UDP-glucose (R00289, EC 2.7.7.9). Catalysed by UTP--glucose-1-phosphate uridylyltransferase: EP837_01319.
* UDP-glucose => UDP-glucuronate. UDP-glucose + H2O + 2 NAD+ <=> UDP-glucuronate + 2 NADH + 2 H+ (R00286, EC 1.1.1.22). Catalysed by UDPglucose 6-dehydrogenase: ugdH (EP837_00052), EP837_02397.
* L-Gulonate => L-Gulono-1,4-lactone. L-Gulono-1,4-lactone + H2O <=> L-Gulonate (R02933, EC 3.1.1.17). Catalysed by gluconolactonase: EP837_03538, EP837_03856.
* 3-Aminopropanal => beta-Alanine. 3-Aminopropanal + NAD+ + H2O <=> beta-Alanine + NADH + H+ (R00904, EC 1.2.1.3). Catalysed by aldehyde dehydrogenase (NAD+): EP837_00049, gabD (EP837_00236), betB (EP837_00567), EP837_03741.
* 8-Amino-7-(carboxyamino)nonanoate => Dethiobiotin. 8-Amino-7-(carboxyamino)nonanoate + ATP <=> Dethiobiotin + ADP + Orthophosphate (R12934, EC 6.3.3.3). Catalysed by dethiobiotin synthetase: bioD.
* Chorismate => 4-Amino-4-deoxychorismate. Chorismate + L-Glutamine <=> 4-Amino-4-deoxychorismate + L-Glutamate (R01716, EC 2.6.1.85). Catalysed by para-aminobenzoate synthetase component I: pabB (EP837_01092); para-aminobenzoate synthetase / 4-amino-4-deoxychorismate lyase: EP837_03863.
* 4-Amino-4-deoxychorismate => 4-Aminobenzoate. 4-Amino-4-deoxychorismate <=> 4-Aminobenzoate + Pyruvate (R05553, EC 4.1.3.38). Catalysed by 4-amino-4-deoxychorismate lyase: pabC (EP837_01091); para-aminobenzoate synthetase / 4-amino-4-deoxychorismate lyase: EP837_03863.
* Phylloquinone => Phylloquinol. Phylloquinone + NADH + H+ <=> Phylloquinol + NAD+ (R03816, EC 1.6.5.2). Catalysed by NAD(P)H dehydrogenase (quinone): wrbA (EP837_00446).
* Heme => Heme O. Heme + H2O + trans,trans-Farnesyl diphosphate <=> Heme O + Diphosphate (R07411, EC 2.5.1.141). Catalysed by heme o synthase: cyoE (EP837_01671).
* Heme O => Heme A. Heme O + H2O + 2 Acceptor <=> Heme A + 2 Reduced acceptor (R07412, EC 1.17.99.9). Catalysed by heme a synthase: EP837_02120.
* GTP => 7,8-Dihydroneopterin 3'-triphosphate. GTP + H2O <=> 7,8-Dihydroneopterin 3'-triphosphate + Formate (R00424, EC 3.5.4.16). Catalysed by GTP cyclohydrolase IA: gch1 (EP837_02564).
* 4-Methyl-5-(2-phosphooxyethyl)thiazole + 4-Amino-5-hydroxymethyl-2-methylpyrimidine diphosphate => Thiamin monophosphate. 4-Amino-5-hydroxymethyl-2-methylpyrimidine diphosphate + 4-Methyl-5-(2-phosphooxyethyl)thiazole <=> Diphosphate + Thiamin monophosphate (R03223, EC 2.5.1.3). Catalysed by thiamine-phosphate pyrophosphorylase: thiE, EP837_02355.
* Menaquinone => Menaquinol. Menaquinone + H+ + NADH <=> Menaquinol + NAD+ (R02964, EC 1.6.5.2). Catalysed by NAD(P)H dehydrogenase (quinone): wrbA.
* NAD+ => NADP+. ATP + NAD+ <=> ADP + NADP+ (R00104, EC 2.7.1.23). Catalysed by NAD+ kinase: ppnK (EP837_00409).
* Dihydrofolate <=> Folate. Dihydrofolate + NAD+ <=> Folate + NADH + H+ (R02235, EC 1.5.1.3). Catalysed by dihydrofolate reductase: folA.
* Folate => Tetrahydrofolate. Tetrahydrofolate + 2 NAD+ <=> Folate + 2 NADH + 2 H+ (R00937, EC 1.5.1.3). Catalysed by dihydrofolate reductase: folA.
* Tetrahydrofolate <=> THF-L-glutamate. ATP + Tetrahydrofolate + L-Glutamate <=> ADP + Orthophosphate + THF-L-glutamate (R00942, EC 6.3.2.17). Catalysed by dihydrofolate synthase / folylpolyglutamate synthase: folC.
* Folate => Tetrahydrofolate. Tetrahydrofolate + 2 NADP+ <=> Folate + 2 NADPH + 2 H+ (R00940, EC 1.5.1.3). Catalysed by dihydrofolate reductase: folA.
* Dihydrofolate <=> Folate. Dihydrofolate + NADP+ <=> Folate + NADPH + H+ (R02236, EC 1.5.1.3). Catalysed by dihydrofolate reductase: folA.
* UDP-glucuronate <=> UDP-D-galacturonate (R01385, EC 5.1.3.6). Catalysed by UDP-glucuronate 4-epimerase: EP837_01934.
* 4-Amino-5-hydroxymethyl-2-methylpyrimidine => 4-Amino-2-methyl-5-(phosphooxymethyl)pyrimidine. ATP + 4-Amino-5-hydroxymethyl-2-methylpyrimidine <=> ADP + 4-Amino-2-methyl-5-(phosphooxymethyl)pyrimidine (R03471, EC 2.7.1.49). Catalysed by hydroxymethylpyrimidine/phosphomethylpyrimidine kinase: thiD.
* Enzyme N6-(dihydrolipoyl)lysine <=> Enzyme N6-(lipoyl)lysine. Enzyme N6-(dihydrolipoyl)lysine + NAD+ <=> Enzyme N6-(lipoyl)lysine + NADH + H+ (R07618, EC 1.8.1.4). Catalysed by dihydrolipoyl dehydrogenase: sthA (EP837_00678), pdhD (EP837_02578).
* L-Methionine => S-Adenosyl-L-methionine. Orthophosphate + Diphosphate + S-Adenosyl-L-methionine <=> ATP + L-Methionine + H2O (R00177, EC 2.5.1.6). Catalysed by S-adenosylmethionine synthetase: metK (EP837_02263).
* Cob(I)alamin => Cobamide coenzyme. ATP + Cob(I)alamin <=> Triphosphate + Cobamide coenzyme (R01492, EC 2.5.1.17). Catalysed by cob(I)alamin adenosyltransferase: mmaB; cob(I)alamin adenosyltransferase: EP837_03437.
* 3-(4-Hydroxyphenyl)pyruvate => Homogentisate. 3-(4-Hydroxyphenyl)pyruvate + Oxygen <=> Homogentisate + CO2 (R02521, EC 1.13.11.27). Catalysed by 4-hydroxyphenylpyruvate dioxygenase: EP837_03614.
* L-Cysteine => [Enzyme]-S-sulfanylcysteine. [Enzyme]-cysteine + L-Cysteine <=> [Enzyme]-S-sulfanylcysteine + L-Alanine (R07460, EC 2.8.1.7). Catalysed by cysteine desulfurase: iscS (EP837_00296), EP837_00297.
* Reduced FMN => Dimethylbenzimidazole. Reduced FMN + Oxygen <=> Dimethylbenzimidazole + D-Erythrose 4-phosphate + H2O (R09083, EC 1.13.11.79). Catalysed by 5,6-dimethylbenzimidazole synthase: bluB (EP837_03436).
* 7,8-Dihydrobiopterin => Tetrahydrobiopterin. Tetrahydrobiopterin + NADP+ <=> 7,8-Dihydrobiopterin + NADPH + H+ (R11765, EC 1.5.1.3). Catalysed by dihydrofolate reductase: folA.
* THF-polyglutamate <=> THF-polyglutamate. ATP + THF-polyglutamate(n) + L-Glutamate <=> ADP + Orthophosphate + THF-polyglutamate(n+1) (R04241, EC 6.3.2.17). Catalysed by dihydrofolate synthase / folylpolyglutamate synthase: folC.

Modules complete in this genome:
* Adenine ribonucleotide biosynthesis, IMP => ADP,ATP (M00049)
* Pyrimidine ribonucleotide biosynthesis, UMP => UDP/UTP,CDP/CTP (M00052)
* NAD biosynthesis, aspartate => quinolinate => NAD (M00115)
* Glutathione biosynthesis, glutamate => glutathione (M00118)
* Coenzyme A biosynthesis, pantothenate => CoA (M00120)
* Cobalamin biosynthesis, cobyrinate a,c-diamide => cobalamin (M00122)
* Biotin biosynthesis, pimeloyl-ACP/CoA => biotin (M00123)
* Lipoic acid biosynthesis, plants and bacteria, octanoyl-ACP => dihydrolipoyl-E2/H (M00881)
* Molybdenum cofactor biosynthesis, GTP => molybdenum cofactor (M00880)
* Cobalamin biosynthesis, aerobic, uroporphyrinogen III => precorrin 2 => cobyrinate a,c-diamide (M00925)
